One subsystem of BC (cumbof/muODE), a genome-scale metabolic model of an organism or community that the file does not name: 4 reactions and 2 genes.

1. ATP:L-methionine S-adenosyltransferase, EC 2.5.1.6
   H2O + ATP + L-Methionine → H+ + Phosphate + PPi + S-Adenosyl-L-methionine  (cytosol)
   Genes: CP022412_2_722

2. S-Adenosyl-L-homocysteine hydrolase, EC 3.13.2.1
   H2O + S-Adenosyl-homocysteine ⇌ Adenosine + Homocysteine  (cytosol)
   Genes: CP022412_2_448

3. Se-Adenosylselenohomocysteine hydrolase, EC 3.13.2.1
   H2O + Se-Adenosylselenohomocysteine ⇌ Adenosine + Selenohomocysteine  (cytosol)
   Genes: CP022412_2_448

4. ATP:L-selenomethione S-adenosyltransferase, EC 2.5.1.6
   H2O + ATP + Selenomethionine → H+ + Phosphate + PPi + Se-Adenosylselenomethionine  (cytosol)
   Genes: CP022412_2_722

Genes: CP022412_2_722, CP022412_2_448

Subsystem: L-methionine degradation I (to L-homocysteine)